One subsystem of Enterobacter-Hormaechei (paromita98/RECONSTRUCTION-OF-GENOME-SCALE-METABOLIC-MODEL), a genome-scale metabolic model of Enterobacter hormaechei: 71 reactions and 12 genes.

reaction | equation | compartment | EC | gene rule | PMID
L-Leucine:2-oxoglutarate aminotransferase | 2-Oxoglutarate + L-Leucine ⇌ L-Glutamate + 4MOP | cytosol | 2.6.1.42 | - | -
L-Valine:2-oxoglutarate aminotransferase | 2-Oxoglutarate + L-Valine ⇌ L-Glutamate + 3-Methyl-2-oxobutanoate | cytosol | 2.6.1.42 | - | -
L-Isoleucine:2-oxoglutarate aminotransferase | 2-Oxoglutarate + L-Isoleucine ⇌ L-Glutamate + 3MOP | cytosol | 2.6.1.42 | - | -
(S)-3-methyl-2-oxopentanoate:NAD+ 2-oxidoreductase (CoA-methylbutanoylating) | NAD + CoA + 3MOP → CO2 + NADH + 2-Methylbutyryl-CoA | cytosol | 1.2.1.25 | NZ_CP035385_1_1326557_1327753 | -
3-methyl-2-oxobutanoate:NAD+ oxidoreductase (CoA-mehtylpropanoylating) | NAD + CoA + 3-Methyl-2-oxobutanoate → CO2 + NADH + Isobutyryl-CoA | cytosol | 1.2.1.25 | NZ_CP035385_1_1326557_1327753 | -
4-methyl-2-oxopentanoate:NAD+ oxidoreductase (CoA-mehtylpropanoylating) | NAD + CoA + 4MOP → CO2 + NADH + Isovaleryl-CoA | cytosol | 1.2.1.25 | NZ_CP035385_1_1326557_1327753 | -
Dodecanoyl-[acyl-carrier protein]:malonyl-CoA C-acyltransferase(decarboxylating, oxoacyl- and enoyl-reducing) | H+ + NADH + (2E)-Dodecenoyl-[acp] → NAD + Dodecanoyl-ACP | cytosol | 1.3.1.9 | NZ_CP035385_1_2596320_2597096 or NZ_CP035385_1_2785004_2783322 | -
dodecanoyl-[acyl-carrier-protein]:malonyl-[acyl-carrier-protein] C-acyltransferase (decarboxylating) | H+ + Dodecanoyl-ACP + Malonyl-acyl-carrierprotein- → CO2 + 3-oxotetradecanoyl-acp + ACP | cytosol | 2.3.1.179, 2.3.1.41 | NZ_CP035385_1_1709717_1710667 or NZ_CP035385_1_1712845_1714083 or NZ_CP035385_1_2785004_2783322 or NZ_CP035385_1_3328157_3326952 or NZ_CP035385_1_4512008_4513222 | -
(3R)-3-Hydroxytetradecanoyl-[acyl-carrier-protein]:NADP+ oxidoreductase | NADP + HMA ⇌ H+ + NADPH + 3-oxotetradecanoyl-acp | cytosol | 1.1.1.100 | NZ_CP035385_1_1711628_1712359 or NZ_CP035385_1_2785004_2783322 | -
Dodecanoyl-[acyl-carrier-protein] hydrolase | H2O + Dodecanoyl-ACP → H+ + ACP + ddca | cytosol | 3.1.2.14 | NZ_CP035385_1_1099935_1097443 or NZ_CP035385_1_1106797_1106177 | -
(3R)-3-Hydroxybutanoyl-[acyl-carrier-protein] hydro-lyase | (R)-3-Hydroxybutanoyl-[acyl-carrier protein] → H2O + But-2-enoyl-[acyl-carrier protein] | cytosol | 4.2.1.59, 4.2.1.58, 4.2.1.60, 4.2.1.61 | NZ_CP035385_1_1605070_1604555 or NZ_CP035385_1_828106_828558 | -
Butyryl-[acyl-carrier protein]:malonyl-CoA C-acyltransferase(decarboxylating, oxoacyl- and enoyl-reducing) | H+ + NADH + But-2-enoyl-[acyl-carrier protein] → NAD + Butyryl-ACP | cytosol | 1.3.1.9 | NZ_CP035385_1_2596320_2597096 or NZ_CP035385_1_2785004_2783322 | -
butyryl-[acyl-carrier protein]:malonyl-[acyl-carrier-protein] C-acyltransferase (decarboxylating) | H+ + Butyryl-ACP + Malonyl-acyl-carrierprotein- → CO2 + 3-Oxohexanoyl-[acp] + ACP | cytosol | 2.3.1.179, 2.3.1.41 | NZ_CP035385_1_1709717_1710667 or NZ_CP035385_1_1712845_1714083 or NZ_CP035385_1_2785004_2783322 or NZ_CP035385_1_3328157_3326952 or NZ_CP035385_1_4512008_4513222 | -
(3R)-3-Hydroxyhexanoyl-[acyl-carrier-protein]:NADP+ oxidoreductase | NADP + D-3-Hydroxyhexanoyl-[acp] ⇌ H+ + NADPH + 3-Oxohexanoyl-[acp] | cytosol | 1.1.1.100 | NZ_CP035385_1_1711628_1712359 or NZ_CP035385_1_2785004_2783322 | -
Butyryl-[acyl-carrier protein]:malonyl-CoA C-acyltransferase(decarboxylating, oxoacyl- and enoyl-reducing and thioester-hydrolysing) | H+ + NADPH + But-2-enoyl-[acyl-carrier protein] → NADP + Butyryl-ACP | cytosol | 1.3.1.39, 1.3.1.10 | NZ_CP035385_1_2596320_2597096 | -
3-hydroxyacyl-[acyl-carrier-protein] dehydratase (n-C4:0) | (R)-3-Hydroxyacyl-[acyl-carrier protein] ⇌ H2O + But-2-enoyl-[acyl-carrier protein] | cytosol | 4.2.1.59, 4.2.1.58, 4.2.1.60, 4.2.1.61 | NZ_CP035385_1_1605070_1604555 or NZ_CP035385_1_828106_828558 | -
(3R)-3-Hydroxybutanoyl-[acyl-carrier-protein] hydro-lyase | D-3-Hydroxyhexanoyl-[acp] ⇌ H2O + (2E)-Hexenoyl-[acp] | cytosol | 4.2.1.59, 4.2.1.58, 4.2.1.60, 4.2.1.61 | NZ_CP035385_1_1605070_1604555 or NZ_CP035385_1_2785004_2783322 or NZ_CP035385_1_828106_828558 | -
Hexanoyl-[acyl-carrier protein]:malonyl-CoA C-acyltransferase(decarboxylating, oxoacyl- and enoyl-reducing) | H+ + NADH + (2E)-Hexenoyl-[acp] → NAD + Hexanoyl-ACP | cytosol | 1.3.1.9 | NZ_CP035385_1_2596320_2597096 or NZ_CP035385_1_2785004_2783322 | -
hexanoyl-[acyl-carrier protein]:malonyl-[acyl-carrier-protein] C-acyltransferase (decarboxylating) | H+ + Hexanoyl-ACP + Malonyl-acyl-carrierprotein- → CO2 + 3-oxooctanoyl-acp + ACP | cytosol | 2.3.1.179, 2.3.1.41 | NZ_CP035385_1_1709717_1710667 or NZ_CP035385_1_1712845_1714083 or NZ_CP035385_1_2785004_2783322 or NZ_CP035385_1_3328157_3326952 or NZ_CP035385_1_4512008_4513222 | -
(3R)-3-Hydroxyoctanoyl-[acyl-carrier-protein]:NADP+ oxidoreductase | NADP + (R)-3-Hydroxyoctanoyl-[acyl-carrier protein] ⇌ H+ + NADPH + 3-oxooctanoyl-acp | cytosol | 1.1.1.100 | NZ_CP035385_1_1711628_1712359 or NZ_CP035385_1_2785004_2783322 | -
Hexanoyl-[acyl-carrier protein]:oxoacyl- and enoyl-reducing and thioester-hydrolysing) | H+ + NADPH + (2E)-Hexenoyl-[acp] → NADP + Hexanoyl-ACP | cytosol | 2.3.1.86, 2.3.1.85 | NZ_CP035385_1_2596320_2597096 or NZ_CP035385_1_2785004_2783322 | -
(3R)-3-Hydroxypalmitoyl-[acyl-carrier-protein] hydro-lyase | R-3-hydroxypalmitoyl-acyl-carrierprotein- ⇌ H2O + (2E)-Hexadecenoyl-[acp] | cytosol | 4.2.1.59, 4.2.1.58, 4.2.1.60, 4.2.1.61 | NZ_CP035385_1_1605070_1604555 or NZ_CP035385_1_2785004_2783322 or NZ_CP035385_1_828106_828558 | -
Hexadecanoyl-[acyl-carrier protein]:malonyl-CoA C-acyltransferase(decarboxylating, oxoacyl- and enoyl-reducing) | H+ + NADH + (2E)-Hexadecenoyl-[acp] → NAD + hexadecanoyl-acp | cytosol | 1.3.1.9 | NZ_CP035385_1_2596320_2597096 or NZ_CP035385_1_2785004_2783322 | -
Hexadecanoyl-[acyl-carrier protein:malonyl-CoA C-acyltransferase(decarboxylating, oxoacyl- and enoyl-reducing and thioester-hydrolysing) | H+ + NADPH + (2E)-Hexadecenoyl-[acp] → NADP + hexadecanoyl-acp | cytosol | 2.3.1.86, 2.3.1.85 | NZ_CP035385_1_2596320_2597096 or NZ_CP035385_1_2785004_2783322 | -
trans hexadecenoyl-[acp] reductase | H+ + NADH + (2E)-Hexadecenoyl-[acp] → NAD + Palmitoyl-ACP | cytosol | 1.3.1.9 | NZ_CP035385_1_2596320_2597096 | -
trans hexadecenoyl-[acp] reductase (NADPH, B-specific) | H+ + NADPH + (2E)-Hexadecenoyl-[acp] ⇌ NADP + Palmitoyl-ACP | cytosol | 1.3.1.39, 1.3.1.10 | NZ_CP035385_1_2596320_2597096 | -
(3R)-3-Hydroxybutanoyl-[acyl-carrier-protein] hydro-lyase | (R)-3-Hydroxyoctanoyl-[acyl-carrier protein] → H2O + (2E)-Octenoyl-[acp] | cytosol | 4.2.1.59, 4.2.1.58, 4.2.1.60, 4.2.1.61 | NZ_CP035385_1_1605070_1604555 or NZ_CP035385_1_2785004_2783322 or NZ_CP035385_1_828106_828558 | -
Octanoyl-[acyl-carrier protein]:malonyl-CoA C-acyltransferase(decarboxylating, oxoacyl- and enoyl-reducing) | H+ + NADH + (2E)-Octenoyl-[acp] → NAD + Octanoyl-ACP | cytosol | 1.3.1.9 | NZ_CP035385_1_2596320_2597096 or NZ_CP035385_1_2785004_2783322 | -
Octanoyl-[acyl-carrier protein]:malonyl-[acyl-carrier-protein] C-acyltransferase (decarboxylating) | H+ + Octanoyl-ACP + Malonyl-acyl-carrierprotein- → CO2 + 3-oxodecanoyl-acp + ACP | cytosol | 2.3.1.179, 2.3.1.41 | NZ_CP035385_1_1709717_1710667 or NZ_CP035385_1_1712845_1714083 or NZ_CP035385_1_2785004_2783322 or NZ_CP035385_1_3328157_3326952 or NZ_CP035385_1_4512008_4513222 | -
(3R)-3-Hydroxydecanoyl-[acyl-carrier-protein]:NADP+ oxidoreductase | H+ + NADPH + 3-oxodecanoyl-acp → NADP + (R)-3-Hydroxydecanoyl-[acyl-carrier protein] | cytosol | 1.1.1.100 | NZ_CP035385_1_1711628_1712359 or NZ_CP035385_1_2785004_2783322 | -
(3R)-3-Hydroxybutanoyl-[acyl-carrier-protein] hydro-lyase | (R)-3-Hydroxydecanoyl-[acyl-carrier protein] ⇌ H2O + (2E)-Decenoyl-[acp] | cytosol | 4.2.1.59, 4.2.1.58, 4.2.1.60, 4.2.1.61 | NZ_CP035385_1_1605070_1604555 or NZ_CP035385_1_2785004_2783322 or NZ_CP035385_1_828106_828558 | -
Decanoyl-[acyl-carrier protein]:malonyl-CoA C-acyltransferase(decarboxylating, oxoacyl- and enoyl-reducing) | H+ + NADH + (2E)-Decenoyl-[acp] → NAD + Decanoyl-ACP | cytosol | 1.3.1.9 | NZ_CP035385_1_2596320_2597096 or NZ_CP035385_1_2785004_2783322 | -
Decanoyl-[acyl-carrier protein]:malonyl-[acyl-carrier-protein] C-acyltransferase (decarboxylating) | H+ + Decanoyl-ACP + Malonyl-acyl-carrierprotein- → CO2 + 3-oxododecanoyl-acp + ACP | cytosol | 2.3.1.179, 2.3.1.41 | NZ_CP035385_1_1709717_1710667 or NZ_CP035385_1_1712845_1714083 or NZ_CP035385_1_2785004_2783322 or NZ_CP035385_1_3328157_3326952 or NZ_CP035385_1_4512008_4513222 | -
(3R)-3-Hydroxydodecanoyl-[acyl-carrier-protein]:NADP+ oxidoreductase | NADP + D-3-Hydroxydodecanoyl-[acp] ⇌ H+ + NADPH + 3-oxododecanoyl-acp | cytosol | 1.1.1.100 | NZ_CP035385_1_1711628_1712359 or NZ_CP035385_1_2785004_2783322 | -
fatty-acyl-ACP hydrolase | H2O + Decanoyl-ACP → H+ + ACP + Decanoate | cytosol | 3.1.2.14 | NZ_CP035385_1_1106797_1106177 | -
Decanoyl-[acyl-carrier protein]:malonyl-CoA C-acyltransferase(decarboxylating, oxoacyl- and enoyl-reducing and thioester-hydrolysing) | H+ + NADPH + (2E)-Decenoyl-[acp] → NADP + Decanoyl-ACP | cytosol | 2.3.1.86, 2.3.1.85 | NZ_CP035385_1_2596320_2597096 or NZ_CP035385_1_2785004_2783322 | -
fatty-acyl-ACP hydrolase | H2O + Octanoyl-ACP → H+ + ACP + octanoate | cytosol | 3.1.2.14 | NZ_CP035385_1_1106797_1106177 | -
Octanoyl-[acyl-carrier protein]:malonyl-CoA C-acyltransferase(decarboxylating, oxoacyl- and enoyl-reducing and thioester-hydrolysing) | H+ + NADPH + (2E)-Octenoyl-[acp] → NADP + Octanoyl-ACP | cytosol | 2.3.1.86, 2.3.1.85 | NZ_CP035385_1_2596320_2597096 or NZ_CP035385_1_2785004_2783322 | -
(3R)-3-Hydroxypalmitoyl-[acyl-carrier-protein] hydro-lyase | HMA ⇌ H2O + (2E)-Tetradecenoyl-[acp] | cytosol | 4.2.1.59, 4.2.1.58, 4.2.1.60, 4.2.1.61 | NZ_CP035385_1_1605070_1604555 or NZ_CP035385_1_2785004_2783322 or NZ_CP035385_1_828106_828558 | -
Tetradecanoyl-[acyl-carrier protein]:malonyl-CoA C-acyltransferase(decarboxylating, oxoacyl- and enoyl-reducing) | H+ + NADH + (2E)-Tetradecenoyl-[acp] → NAD + Myristoyl-ACP | cytosol | 1.3.1.9 | NZ_CP035385_1_2596320_2597096 or NZ_CP035385_1_2785004_2783322 | -
Tetradecanoyl-[acyl-carrier protein]:malonyl-[acyl-carrier-protein] C-acyltransferase (decarboxylating) | H+ + Myristoyl-ACP + Malonyl-acyl-carrierprotein- → CO2 + 3-oxohexadecanoyl-acp + ACP | cytosol | 2.3.1.179, 2.3.1.41 | NZ_CP035385_1_1709717_1710667 or NZ_CP035385_1_1712845_1714083 or NZ_CP035385_1_2785004_2783322 or NZ_CP035385_1_3328157_3326952 or NZ_CP035385_1_4512008_4513222 | -
(3R)-3-Hydroxypalmitoyl-[acyl-carrier-protein]:NADP+ oxidoreductase | NADP + R-3-hydroxypalmitoyl-acyl-carrierprotein- ⇌ H+ + NADPH + 3-oxohexadecanoyl-acp | cytosol | 1.1.1.100 | NZ_CP035385_1_1711628_1712359 or NZ_CP035385_1_2785004_2783322 | -
fatty-acyl-ACP hydrolase | H2O + Myristoyl-ACP → H+ + ACP + Myristic acid | cytosol | 3.1.2.14 | NZ_CP035385_1_1106797_1106177 | -
Tetradecanoyl-[acyl-carrier protein]:malonyl-CoA C-acyltransferase(decarboxylating, oxoacyl- and enoyl-reducing and thioester-hydrolysing) | H+ + NADPH + (2E)-Tetradecenoyl-[acp] → NADP + Myristoyl-ACP | cytosol | 2.3.1.86, 2.3.1.85 | NZ_CP035385_1_2596320_2597096 or NZ_CP035385_1_2785004_2783322 | -
(3R)-3-Hydroxybutanoyl-[acyl-carrier protein]:NADP+ oxidoreductase | NADP + (R)-3-Hydroxybutanoyl-[acyl-carrier protein] ⇌ H+ + NADPH + Acetoacetyl-ACP | cytosol | 1.1.1.100 | NZ_CP035385_1_1711628_1712359 or NZ_CP035385_1_2785004_2783322 | -
Acyl-[acyl-carrier-protein]:malonyl-[acyl-carrier-protein] C-acyltransferase (decarboxylating) | H+ + Malonyl-acyl-carrierprotein- + Acetyl-ACP → CO2 + Acetoacetyl-ACP + ACP | cytosol | 2.3.1.179, 2.3.1.41 | NZ_CP035385_1_1709717_1710667 or NZ_CP035385_1_1712845_1714083 or NZ_CP035385_1_2785004_2783322 or NZ_CP035385_1_3328157_3326952 or NZ_CP035385_1_4512008_4513222 | -
Dodecanoyl-[acyl-carrier protein]: malonyl-CoA C-acyltransferase(decarboxylating, oxoacyl- and enoyl-reducing and thioester-hydrolysing) | H+ + NADPH + (2E)-Dodecenoyl-[acp] → NADP + Dodecanoyl-ACP | cytosol | 2.3.1.86, 2.3.1.85 | NZ_CP035385_1_2596320_2597096 or NZ_CP035385_1_2785004_2783322 | -
acyl-[acyl-carrier-protein]:NAD+ oxidoreductase | H+ + NADH + trans-2,3-Dehydroacyl-[acyl-carrier protein] → NAD + Acyl-[acyl-carrier protein] | cytosol | 1.3.1.9 | NZ_CP035385_1_2596320_2597096 | -
Acyl-[acyl-carrier protein]:NADP+ oxidoreductase (A-specific) | H+ + NADPH + trans-2,3-Dehydroacyl-[acyl-carrier protein] → NADP + Acyl-[acyl-carrier protein] | cytosol | 1.3.1.39, 1.3.1.10 | NZ_CP035385_1_2596320_2597096 | -
(3R)-3-Hydroxypalmitoyl-[acyl-carrier protein] hydro-lyase | R-3-hydroxypalmitoyl-acyl-carrierprotein- ⇌ H2O + 2-Hexadecenoyl-[acyl-carrier protein] | cytosol | 4.2.1.59, 4.2.1.58, 4.2.1.60, 4.2.1.61 | NZ_CP035385_1_1605070_1604555 or NZ_CP035385_1_828106_828558 | -
rxn07579 | H+ + NADH + (2E)-Octadecenoyl-[acp] → NAD + Stearoyl-[acyl-carrier protein] | cytosol | 1.3.1.9 | NZ_CP035385_1_2596320_2597096 | -
RXN-9548 | H2O + Stearoyl-[acyl-carrier protein] → H+ + ACP + ocdca | cytosol | 3.1.2.14 | NZ_CP035385_1_1106797_1106177 | -
3-oxoacyl-[acyl-carrier-protein] reductase (n-C12:1) | H+ + NADPH + 3-oxo-cis-dodec-5-enoyl-[acyl-carrier protein] ⇌ NADP + (R)-3-hydroxy-cis-dodec-5-enoyl-[acyl-carrier protein] | cytosol | 1.1.1.100 | NZ_CP035385_1_1711628_1712359 | -
3-hydroxyacyl-[acyl-carrier-protein] dehydratase (n-C12:1) | (R)-3-hydroxy-cis-dodec-5-enoyl-[acyl-carrier protein] → H2O + trans-3-cis-5-dodecenoyl-[acyl-carrier protein] | cytosol | 4.2.1.59, 4.2.1.58, 4.2.1.60, 4.2.1.61 | NZ_CP035385_1_1605070_1604555 or NZ_CP035385_1_828106_828558 | -
enoyl-[acyl-carrier-protein] reductase (NADH) (n-C12:1) | H+ + NADH + trans-3-cis-5-dodecenoyl-[acyl-carrier protein] ⇌ NAD + cis-dodec-5-enoyl-[acyl-carrier protein] | cytosol | 1.3.1.9 | NZ_CP035385_1_2596320_2597096 | -
enoyl-[acyl-carrier-protein] reductase (NADPH) (n-C12:1) | H+ + NADPH + trans-3-cis-5-dodecenoyl-[acyl-carrier protein] ⇌ NADP + cis-dodec-5-enoyl-[acyl-carrier protein] | cytosol | 1.3.1.39, 1.3.1.10 | NZ_CP035385_1_2596320_2597096 | -
3-oxoacyl-[acyl-carrier-protein] reductase (n-C14:1) | H+ + NADPH + 3-oxo-cis-myristol-7-eoyl-[acyl-carrier protein] ⇌ NADP + (R)-3-hydroxy-cis-myristol-7-eoyl-[acyl-carrier protein] | cytosol | 1.1.1.100 | NZ_CP035385_1_1711628_1712359 | -
3-hydroxyacyl-[acyl-carrier-protein] dehydratase (n-C14:1) | (R)-3-hydroxy-cis-myristol-7-eoyl-[acyl-carrier protein] → H2O + trans-3-cis-7-myristoleoyl-[acyl-carrier protein] | cytosol | 4.2.1.59, 4.2.1.58, 4.2.1.60, 4.2.1.61 | NZ_CP035385_1_1605070_1604555 or NZ_CP035385_1_828106_828558 | -
enoyl-[acyl-carrier-protein] reductase (NADH) (n-C14:1) | H+ + NADH + trans-3-cis-7-myristoleoyl-[acyl-carrier protein] ⇌ NAD + Tetradecenoyl-ACP | cytosol | 1.3.1.9 | NZ_CP035385_1_2596320_2597096 | -
enoyl-[acyl-carrier-protein] reductase (NADPH) (n-C14:1) | H+ + NADPH + trans-3-cis-7-myristoleoyl-[acyl-carrier protein] ⇌ NADP + Tetradecenoyl-ACP | cytosol | 1.3.1.39, 1.3.1.10 | NZ_CP035385_1_2596320_2597096 | -
3-oxoacyl-[acyl-carrier-protein] reductase (n-C16:1) | H+ + NADPH + 3-oxo-cis-palm-9-eoyl-[acyl-carrier protein] ⇌ NADP + (R)-3-hydroxy-cis-palm-9-eoyl-[acyl-carrier protein] | cytosol | 1.1.1.100 | NZ_CP035385_1_1711628_1712359 | -
3-hydroxyacyl-[acyl-carrier-protein] dehydratase (n-C16:1) | (R)-3-hydroxy-cis-palm-9-eoyl-[acyl-carrier protein] → H2O + trans-3-cis-9-palmitoleoyl-[acyl-carrier protein] | cytosol | 4.2.1.59, 4.2.1.58, 4.2.1.60, 4.2.1.61 | NZ_CP035385_1_1605070_1604555 or NZ_CP035385_1_828106_828558 | -
enoyl-[acyl-carrier-protein] reductase (NADH) (n-C16:1) | H+ + NADH + trans-3-cis-9-palmitoleoyl-[acyl-carrier protein] ⇌ NAD + Hexadecenoyl-ACP | cytosol | 1.3.1.9 | NZ_CP035385_1_2596320_2597096 | -
enoyl-[acyl-carrier-protein] reductase (NADPH) (n-C16:1) | H+ + NADPH + trans-3-cis-9-palmitoleoyl-[acyl-carrier protein] ⇌ NADP + Hexadecenoyl-ACP | cytosol | 1.3.1.39, 1.3.1.10 | NZ_CP035385_1_2596320_2597096 | -
3-oxoacyl-[acyl-carrier-protein] reductase (n-C18:0) | H+ + NADPH + 3-Oxooctadecanoyl-[acyl-carrier protein] ⇌ NADP + R-3-Hydroxyoctadecanoyl-acyl-carrierprotein- | cytosol | 1.1.1.100 | NZ_CP035385_1_1711628_1712359 | -
3-hydroxyacyl-[acyl-carrier-protein] dehydratase (n-C18:0) | R-3-Hydroxyoctadecanoyl-acyl-carrierprotein- → H2O + trans-octadec-2-enoyl-[acyl-carrier protein] | cytosol | 4.2.1.59, 4.2.1.58, 4.2.1.60, 4.2.1.61 | NZ_CP035385_1_1605070_1604555 or NZ_CP035385_1_828106_828558 | -
3-oxoacyl-[acyl-carrier-protein] reductase (n-C18:1) | H+ + NADPH + 3-oxo-cis-vacc-11-enoyl-[acyl-carrier protein] ⇌ NADP + (R)-3-hydroxy-cis-vacc-11-enoyl-[acyl-carrier protein] | cytosol | 1.1.1.100 | NZ_CP035385_1_1711628_1712359 | -
3-hydroxyacyl-[acyl-carrier-protein] dehydratase (n-C18:1) | (R)-3-hydroxy-cis-vacc-11-enoyl-[acyl-carrier protein] → H2O + trans-3-cis-11-vacceoyl-[acyl-carrier protein] | cytosol | 4.2.1.59, 4.2.1.58, 4.2.1.60, 4.2.1.61 | NZ_CP035385_1_1605070_1604555 or NZ_CP035385_1_828106_828558 | -
enoyl-[acyl-carrier-protein] reductase (NADH) (n-C18:1) | H+ + NADH + trans-3-cis-11-vacceoyl-[acyl-carrier protein] ⇌ NAD + Octadecenoyl-ACP | cytosol | 1.3.1.9 | NZ_CP035385_1_2596320_2597096 | -
enoyl-[acyl-carrier-protein] reductase (NADPH) (n-C18:1) | H+ + NADPH + trans-3-cis-11-vacceoyl-[acyl-carrier protein] ⇌ NADP + Octadecenoyl-ACP | cytosol | 1.3.1.39, 1.3.1.10 | NZ_CP035385_1_2596320_2597096 | -
fatty-acyl-ACP hydrolase | H2O + Octadecanoyl-ACP → H+ + ACP + ocdca | cytosol | 3.1.2.14 | NZ_CP035385_1_1106797_1106177 | -

Subsystem: anteiso-branched-chain fatty acid biosynthesis